phenylalanine biosynthesis II in an organism or community that the file does not name
Subsystem of Oxford Tomato Core Model (ljs1002/Shameer-et-al-Predicting-metabolism-during-growth-by-osmotic-cell-expansion), a genome-scale metabolic model of an organism or community that the file does not name. It holds 3 reactions.

1. CHORISMATEMUT-RXN:Chorismate mutase, EC 5.4.99.5
   Chorismate → Prephenate  (plastid)

2. PREPHENATE-TRANSAMINE-RXN:glutamate-prephenate aminotransferase, EC 2.6.1.79
   L-Glutamate + Prephenate → CPD-659 + 2-KETOGLUTARATE  (plastid)

3. CARBOXYCYCLOHEXADIENYL-DEHYDRATASE-RXN:Carboxycyclohexadienyl dehydratase, EC 4.2.1.91
   CPD-659 + H+ → L-Phenylalanine + CARBON-DIOXIDE + H2O  (plastid)